Fatty acid elongation in [Clostridium] sp. CAG:7 (metagenomic species pangenome msp_0079)
Subsystem of Gut microbiome atlas model msp_0079, a genome-scale metabolic model of [Clostridium] sp. CAG:7 (metagenomic species pangenome msp_0079). It holds 7 reactions.
The model file names no subsystems; reactions are grouped by the subsystem or pathway that their identifiers have in BiGG, VMH, KEGG or MetaCyc, so a group may be only a fragment of its pathway.

- CoA + 3-Oxohexanoyl-CoA => Acetyl-CoA + Butyryl-CoA in the cytosol. Acetyl-CoA:acetyl-CoA C-acetyltransferase (EC 2.3.1.9, 2.3.1.16), no gene assigned.
- (S)-3-Hydroxydodecanoyl-CoA <=> H2O + (2E)-Dodecenoyl-CoA in the cytosol. (S)-3-Hydroxydodecanoyl-CoA hydro-lyase (EC 4.2.1.17, 4.2.1.74), no gene assigned.
- (S)-3-Hydroxyhexadecanoyl-CoA <=> H2O + (2E)-Hexadecenoyl-CoA in the cytosol. (S)-3-Hydroxyhexadecanoyl-CoA hydro-lyase (EC 4.2.1.17, 4.2.1.74), no gene assigned.
- (S)-3-Hydroxytetradecanoyl-CoA <=> H2O + (2E)-Tetradecenoyl-CoA in the cytosol. (S)-3-Hydroxytetradecanoyl-CoA hydro-lyase (EC 4.2.1.17, 4.2.1.74), no gene assigned.
- (S)-Hydroxydecanoyl-CoA <=> H2O + (2E)-Decenoyl-CoA in the cytosol. (S)-Hydroxydecanoyl-CoA hydro-lyase (EC 4.2.1.17, 4.2.1.74), no gene assigned.
- (S)-Hydroxyoctanoyl-CoA <=> H2O + (2E)-Octenoyl-CoA in the cytosol. (S)-Hydroxyoctanoyl-CoA hydro-lyase (EC 4.2.1.17, 4.2.1.74), no gene assigned.
- (S)-Hydroxyhexanoyl-CoA <=> H2O + (2E)-Hexenoyl-CoA in the cytosol. (S)-Hydroxyhexanoyl-CoA hydro-lyase (EC 4.2.1.17, 4.2.1.74), no gene assigned.